Biosynthesis of cofactors - Celeribacter marinus
KEGG pathway cmar01240
Organism: Celeribacter marinus (Prokaryotes > Bacteria > Alphaproteobacteria > Celeribacter)
Genes are placed on KEGG's reference pathway by orthology. The organism may not use every step.
Class: Pathway map

[Cobalamin biosynthesis, cobyrinate a,c-diamide => cobalamin (module M00122, complete in this genome)]
1. Cob(II)yrinate a,c diamide => Adenosyl cobyrinate a,c diamide. 2 ATP + 2 Cob(II)yrinate a,c diamide + [Reduced NADPH---hemoprotein reductase] <=> 2 Triphosphate + 2 Adenosyl cobyrinate a,c diamide + [Oxidized NADPH---hemoprotein reductase] (R12184, EC 2.5.1.17). Catalysed by cob(I)alamin adenosyltransferase: IMCC12053_1504; cob(I)alamin adenosyltransferase: IMCC12053_1568.
2. Adenosyl cobyrinate a,c diamide => Adenosyl cobyrinate hexaamide. Adenosyl cobyrinate a,c diamide + 4 L-Glutamine + 4 ATP + 4 H2O <=> Adenosyl cobyrinate hexaamide + 4 L-Glutamate + 4 Orthophosphate + 4 ADP (R05225, EC 6.3.5.10). Catalysed by adenosylcobyric acid synthase: IMCC12053_2568.
3. Adenosyl cobyrinate hexaamide => Adenosyl cobinamide. ATP + Adenosyl cobyrinate hexaamide + (R)-1-Aminopropan-2-ol <=> ADP + Orthophosphate + Adenosyl cobinamide (R07302, EC 6.3.1.10). Catalysed by cobalamin biosynthesis protein CobC: IMCC12053_1554; adenosylcobinamide-phosphate synthase: IMCC12053_1555.
4. Adenosyl cobinamide => Adenosyl cobinamide phosphate. Adenosyl cobinamide + ATP <=> Adenosyl cobinamide phosphate + ADP (R05221, EC 2.7.1.156). Catalysed by adenosylcobinamide kinase / adenosylcobinamide-phosphate guanylyltransferase: IMCC12053_2982. Alternatively: Adenosyl cobinamide + GTP <=> Adenosyl cobinamide phosphate + GDP (R06558, EC 2.7.1.156). Catalysed by adenosylcobinamide kinase / adenosylcobinamide-phosphate guanylyltransferase: IMCC12053_2982.
* Alternative to steps 3-4: Adenosyl cobyrinate hexaamide => Adenosyl cobinamide phosphate. Adenosyl cobyrinate hexaamide + D-1-Aminopropan-2-ol O-phosphate + ATP <=> Adenosyl cobinamide phosphate + ADP + Orthophosphate (R06529, EC 6.3.1.10). Catalysed by cobalamin biosynthesis protein CobC: IMCC12053_1554; adenosylcobinamide-phosphate synthase: IMCC12053_1555.
5. Adenosyl cobinamide phosphate => Adenosine-GDP-cobinamide. Adenosyl cobinamide phosphate + GTP <=> Adenosine-GDP-cobinamide + Diphosphate (R05222, EC 2.7.7.62). Catalysed by adenosylcobinamide kinase / adenosylcobinamide-phosphate guanylyltransferase: IMCC12053_2982.
6. New starting compound: Dimethylbenzimidazole => N1-(5-Phospho-alpha-D-ribosyl)-5,6-dimethylbenzimidazole. Nicotinate D-ribonucleotide + Dimethylbenzimidazole <=> Nicotinate + N1-(5-Phospho-alpha-D-ribosyl)-5,6-dimethylbenzimidazole + H+ (R04148, EC 2.4.2.21). Catalysed by nicotinate-nucleotide--dimethylbenzimidazole phosphoribosyltransferase: IMCC12053_863.
7. N1-(5-Phospho-alpha-D-ribosyl)-5,6-dimethylbenzimidazole => alpha-Ribazole. N1-(5-Phospho-alpha-D-ribosyl)-5,6-dimethylbenzimidazole + H2O <=> alpha-Ribazole + Orthophosphate (R04594, EC 3.1.3.73). Catalysed by alpha-ribazole phosphatase: IMCC12053_2983.
8. Adenosine-GDP-cobinamide + alpha-Ribazole => Cobamide coenzyme. Cobamide coenzyme + GMP <=> Adenosine-GDP-cobinamide + alpha-Ribazole (R05223, EC 2.7.8.26). Catalysed by adenosylcobinamide-GDP ribazoletransferase: IMCC12053_864.

[Pyrimidine ribonucleotide biosynthesis, UMP => UDP/UTP,CDP/CTP (module M00052, complete in this genome)]
1. UMP <=> UDP. ATP + UMP <=> ADP + UDP (R00158, EC 2.7.4.22). Catalysed by uridylate kinase: IMCC12053_516.
2. UDP <=> UTP. ATP + UDP <=> ADP + UTP (R00156, EC 2.7.4.6). Catalysed by nucleoside-diphosphate kinase: IMCC12053_319.
3. UTP => CTP. ATP + UTP + Ammonia <=> ADP + Orthophosphate + CTP (R00571, EC 6.3.4.2). Catalysed by CTP synthase: IMCC12053_2505. Alternatively: ATP + UTP + L-Glutamine + H2O <=> ADP + Orthophosphate + CTP + L-Glutamate (R00573, EC 6.3.4.2). Catalysed by CTP synthase: IMCC12053_2505.
4. CTP <=> CDP. ATP + CDP <=> ADP + CTP (R00570, EC 2.7.4.6). Catalysed by nucleoside-diphosphate kinase: IMCC12053_319.

[Coenzyme A biosynthesis, pantothenate => CoA (module M00120, complete in this genome)]
1. Pantothenate => D-4'-Phosphopantothenate. ATP + Pantothenate <=> ADP + D-4'-Phosphopantothenate (R03018, EC 2.7.1.33). Catalysed by type III pantothenate kinase: IMCC12053_2416.
2. D-4'-Phosphopantothenate => (R)-4'-Phosphopantothenoyl-L-cysteine. CTP + D-4'-Phosphopantothenate + L-Cysteine <=> CMP + Diphosphate + (R)-4'-Phosphopantothenoyl-L-cysteine (R04231, EC 6.3.2.5). Catalysed by phosphopantothenoylcysteine decarboxylase / phosphopantothenate---cysteine ligase: IMCC12053_2980.
3. (R)-4'-Phosphopantothenoyl-L-cysteine => Pantetheine 4'-phosphate. (R)-4'-Phosphopantothenoyl-L-cysteine <=> Pantetheine 4'-phosphate + CO2 (R03269, EC 4.1.1.36). Catalysed by phosphopantothenoylcysteine decarboxylase / phosphopantothenate---cysteine ligase: IMCC12053_2980.
4. Pantetheine 4'-phosphate => Dephospho-CoA. ATP + Pantetheine 4'-phosphate <=> Diphosphate + Dephospho-CoA (R03035, EC 2.7.7.3). Catalysed by pantetheine-phosphate adenylyltransferase: IMCC12053_760.
5. Dephospho-CoA => CoA. ATP + Dephospho-CoA <=> ADP + CoA (R00130, EC 2.7.1.24). Catalysed by dephospho-CoA kinase: IMCC12053_1769.

[Molybdenum cofactor biosynthesis, GTP => molybdenum cofactor (module M00880, complete in this genome)]
1. GTP => (8S)-3',8-Cyclo-7,8-dihydroguanosine 5'-triphosphate. GTP + S-Adenosyl-L-methionine + Reduced acceptor <=> (8S)-3',8-Cyclo-7,8-dihydroguanosine 5'-triphosphate + 5'-Deoxyadenosine + L-Methionine + Acceptor (R09394, EC 4.1.99.22). Catalysed by GTP 3',8-cyclase: IMCC12053_2442.
2. (8S)-3',8-Cyclo-7,8-dihydroguanosine 5'-triphosphate => Precursor Z. (8S)-3',8-Cyclo-7,8-dihydroguanosine 5'-triphosphate + H2O <=> Precursor Z + Diphosphate (R11372, EC 4.6.1.17). Catalysed by cyclic pyranopterin monophosphate synthase: IMCC12053_729.
3. Precursor Z => Molybdopterin. Precursor Z + 2 Thiocarboxy-[sulfur-carrier protein] <=> Molybdopterin + 2 Sulfur-carrier protein (R09395, EC 2.8.1.12). Catalysed by molybdopterin synthase catalytic subunit: IMCC12053_1352.
4. Molybdopterin => Adenylated molybdopterin. ATP + Molybdopterin <=> Diphosphate + Adenylated molybdopterin (R09726, EC 2.7.7.75). Catalysed by molybdopterin adenylyltransferase: IMCC12053_1338.
5. Adenylated molybdopterin => Molybdoenzyme molybdenum cofactor. Adenylated molybdopterin + Molybdate <=> Molybdoenzyme molybdenum cofactor + AMP + H2O (R09735, EC 2.10.1.1). Catalysed by molybdopterin molybdotransferase: IMCC12053_730.

[Adenine ribonucleotide biosynthesis, IMP => ADP,ATP (module M00049, complete in this genome)]
1. IMP => N6-(1,2-Dicarboxyethyl)-AMP. GTP + IMP + L-Aspartate <=> GDP + Orthophosphate + N6-(1,2-Dicarboxyethyl)-AMP (R01135, EC 6.3.4.4). Catalysed by adenylosuccinate synthase: IMCC12053_2502.
2. N6-(1,2-Dicarboxyethyl)-AMP => AMP. N6-(1,2-Dicarboxyethyl)-AMP <=> Fumarate + AMP (R01083, EC 4.3.2.2). Catalysed by adenylosuccinate lyase: IMCC12053_685.
3. AMP => ADP. ATP + AMP <=> 2 ADP (R00127, EC 2.7.4.3). Catalysed by adenylate kinase: IMCC12053_3066.
4. ADP => ATP. ATP + NDP <=> ADP + Nucleoside triphosphate (R00331, EC 2.7.4.6). Catalysed by nucleoside-diphosphate kinase: IMCC12053_319.

[Lipoic acid biosynthesis, plants and bacteria, octanoyl-ACP => dihydrolipoyl-E2/H (module M00881, complete in this genome)]
1. Octanoyl-[acp] => [Lipoyl-carrier protein E2]-N6-octanoyl-L-lysine. Octanoyl-[acp] + Lipoyl-carrier protein E2 <=> [Lipoyl-carrier protein E2]-N6-octanoyl-L-lysine + Acyl-carrier protein (R12427, EC 2.3.1.181). Catalysed by lipoyl(octanoyl) transferase: IMCC12053_784.
2. [Lipoyl-carrier protein E2]-N6-octanoyl-L-lysine => Enzyme N6-(dihydrolipoyl)lysine. [Lipoyl-carrier protein E2]-N6-octanoyl-L-lysine + [Fe-S] cluster scaffold protein carrying a [4Fe-4S]2+ cluster + 2 S-Adenosyl-L-methionine + 2 Reduced [2Fe-2S] ferredoxin + 8 H+ <=> Enzyme N6-(dihydrolipoyl)lysine + [Fe-S] cluster scaffold protein + 2 Hydrogen sulfide + 4 Fe2+ + 2 L-Methionine + 2 5'-Deoxyadenosine + 2 Oxidized [2Fe-2S] ferredoxin (R12423, EC 2.8.1.8). Catalysed by lipoyl synthase: IMCC12053_606.
3. From the substrate of step 1: Octanoyl-[acp] => [Glycine cleavage system H]-N6-octanoyl-L-lysine. Octanoyl-[acp] + Glycine cleavage system H <=> [Glycine cleavage system H]-N6-octanoyl-L-lysine + Acyl-carrier protein (R12428, EC 2.3.1.181). Catalysed by lipoyl(octanoyl) transferase: IMCC12053_784.
4. [Glycine cleavage system H]-N6-octanoyl-L-lysine => Dihydrolipoylprotein. [Glycine cleavage system H]-N6-octanoyl-L-lysine + [Fe-S] cluster scaffold protein carrying a [4Fe-4S]2+ cluster + 2 S-Adenosyl-L-methionine + 2 Reduced [2Fe-2S] ferredoxin + 8 H+ <=> Dihydrolipoylprotein + [Fe-S] cluster scaffold protein + 2 Hydrogen sulfide + 4 Fe2+ + 2 L-Methionine + 2 5'-Deoxyadenosine + 2 Oxidized [2Fe-2S] ferredoxin (R12424, EC 2.8.1.8). Catalysed by lipoyl synthase: IMCC12053_606.

[Glutathione biosynthesis, glutamate => glutathione (module M00118, complete in this genome)]
1. L-Glutamate => gamma-L-Glutamyl-L-cysteine. ATP + L-Glutamate + L-Cysteine <=> ADP + Orthophosphate + gamma-L-Glutamyl-L-cysteine (R00894, EC 6.3.2.2). Catalysed by glutamate---cysteine ligase: IMCC12053_1345.
2. gamma-L-Glutamyl-L-cysteine => Glutathione. ATP + gamma-L-Glutamyl-L-cysteine + Glycine <=> ADP + Orthophosphate + Glutathione (R00497, EC 6.3.2.3). Catalysed by glutathione synthase: IMCC12053_2986.

[Cobalamin biosynthesis, anaerobic, uroporphyrinogen III => sirohydrochlorin => cobyrinate a,c-diamide (module M00924, partly present)]
1. Uroporphyrinogen III => Precorrin 2. 2 S-Adenosyl-L-methionine + Uroporphyrinogen III <=> 2 S-Adenosyl-L-homocysteine + Precorrin 2 (R03194, EC 2.1.1.107). Catalysed by uroporphyrin-III C-methyltransferase / precorrin-2 dehydrogenase / sirohydrochlorin ferrochelatase: IMCC12053_260; uroporphyrin-III C-methyltransferase: IMCC12053_446.
2. Precorrin 2 => Sirohydrochlorin. Precorrin 2 + NAD+ <=> Sirohydrochlorin + NADH + H+ (R03947, EC 1.3.1.76). Catalysed by uroporphyrin-III C-methyltransferase / precorrin-2 dehydrogenase / sirohydrochlorin ferrochelatase: IMCC12053_260.
3. Sirohydrochlorin => Cobalt-sirohydrochlorin. Sirohydrochlorin + Cobalt ion <=> Cobalt-sirohydrochlorin + 2 H+ (R05807, EC 4.99.1.3). Catalysed by sirohydrochlorin cobaltochelatase: IMCC12053_1550.
4. Cobalt-sirohydrochlorin => Cobalt-factor III. Cobalt-sirohydrochlorin + S-Adenosyl-L-methionine <=> Cobalt-factor III + S-Adenosyl-L-homocysteine (R05808, EC 2.1.1.151). Catalysed by precorrin-2/cobalt-factor-2 C20-methyltransferase: IMCC12053_1547.
5. Cobalt-factor III => Cobalt-precorrin 4. S-Adenosyl-L-methionine + Cobalt-factor III + Reduced acceptor <=> S-Adenosyl-L-homocysteine + Cobalt-precorrin 4 + Acceptor (R11580, EC 2.1.1.272). Catalysed by cobalt-precorrin 5A hydrolase / cobalt-factor III methyltransferase / precorrin-3B C17-methyltransferase: IMCC12053_1546.
6. Cobalt-precorrin 4 => Cobalt-precorrin 5A. Cobalt-precorrin 4 + S-Adenosyl-L-methionine <=> Cobalt-precorrin 5A + S-Adenosyl-L-homocysteine (R05810, EC 2.1.1.271). Catalysed by precorrin-4/cobalt-precorrin-4 C11-methyltransferase: IMCC12053_1545.
7. Cobalt-precorrin 5A => Cobalt-precorrin 5B. Cobalt-precorrin 5A + H2O <=> Cobalt-precorrin 5B + Acetaldehyde (R07772, EC 3.7.1.12). Catalysed by cobalt-precorrin 5A hydrolase / cobalt-factor III methyltransferase / precorrin-3B C17-methyltransferase: IMCC12053_1546.
8. Cobalt-precorrin 5B => Cobalt-precorrin 6. Cobalt-precorrin 5B + S-Adenosyl-L-methionine <=> Cobalt-precorrin 6 + S-Adenosyl-L-homocysteine (R07773, EC 2.1.1.195). Catalysed by cobalt-precorrin-5B (C1)-methyltransferase: IMCC12053_445.
9. Cobalt-precorrin 6 => Cobalt-dihydro-precorrin 6. Cobalt-precorrin 6 + NADH + H+ <=> Cobalt-dihydro-precorrin 6 + NAD+ (R05812, EC 1.3.1.106). Catalysed by precorrin-6A/cobalt-precorrin-6A reductase: IMCC12053_444.
10. Cobalt-dihydro-precorrin 6 => Cobalt-precorrin 7. Cobalt-dihydro-precorrin 6 + S-Adenosyl-L-methionine <=> Cobalt-precorrin 7 + S-Adenosyl-L-homocysteine + CO2 (R07774, EC 2.1.1.196). Catalysed by precorrin-6B C5,15-methyltransferase / cobalt-precorrin-6B C5,C15-methyltransferase: IMCC12053_1548.
11. Cobalt-precorrin 7 => Cobalt-precorrin 8. Cobalt-precorrin 7 + S-Adenosyl-L-methionine <=> Cobalt-precorrin 8 + S-Adenosyl-L-homocysteine (R07775, EC 2.1.1.289). Catalysed by precorrin-6B C5,15-methyltransferase / cobalt-precorrin-6B C5,C15-methyltransferase: IMCC12053_1548.
12. Cobalt-precorrin 8 <=> Cobyrinate (R05814, EC 5.4.99.60). Catalysed by precorrin-8X/cobalt-precorrin-8 methylmutase: IMCC12053_1549.
13. Cobyrinate => Cob(II)yrinate a,c diamide. Cobyrinate + 2 L-Glutamine + 2 ATP + 2 H2O <=> Cob(II)yrinate a,c diamide + 2 L-Glutamate + 2 ADP + 2 Orthophosphate (R05815, EC 6.3.5.11). Catalysed by cobyrinic acid a,c-diamide synthase: IMCC12053_447.

[Cobalamin biosynthesis, aerobic, uroporphyrinogen III => precorrin 2 => cobyrinate a,c-diamide (module M00925, partly present)]
1. Uroporphyrinogen III => Precorrin 2. Reaction R03194 (IMCC12053_260, IMCC12053_446), as in step 1 of module M00924.
2. Precorrin 2 => Precorrin 3A. S-Adenosyl-L-methionine + Precorrin 2 <=> S-Adenosyl-L-homocysteine + Precorrin 3A + H+ (R03948, EC 2.1.1.130). Catalysed by precorrin-2/cobalt-factor-2 C20-methyltransferase: IMCC12053_1547.
3. Precorrin 3A => Precorrin 3B. Reaction R05217. No gene is listed for this step.
4. Precorrin 3B => Precorrin 4. S-Adenosyl-L-methionine + Precorrin 3B <=> S-Adenosyl-L-homocysteine + Precorrin 4 (R05180, EC 2.1.1.131). Catalysed by cobalt-precorrin 5A hydrolase / cobalt-factor III methyltransferase / precorrin-3B C17-methyltransferase: IMCC12053_1546.
5. Precorrin 4 => Precorrin 5. S-Adenosyl-L-methionine + Precorrin 4 <=> S-Adenosyl-L-homocysteine + Precorrin 5 (R05181, EC 2.1.1.133). Catalysed by precorrin-4/cobalt-precorrin-4 C11-methyltransferase: IMCC12053_1545.
6. Precorrin 5 => Precorrin 6X. Reaction R05219. No gene is listed for this step.
7. Precorrin 6X => Precorrin 6Y. Precorrin 6Y + NADP+ <=> Precorrin 6X + NADPH + H+ (R05150, EC 1.3.1.54). Catalysed by precorrin-6A/cobalt-precorrin-6A reductase: IMCC12053_444.
8. Precorrin 6Y => Precorrin 8X. 2 S-Adenosyl-L-methionine + Precorrin 6Y <=> 2 S-Adenosyl-L-homocysteine + Precorrin 8X + CO2 (R05149, EC 2.1.1.132). Catalysed by precorrin-6B C5,15-methyltransferase / cobalt-precorrin-6B C5,C15-methyltransferase: IMCC12053_1548.
9. Precorrin 8X <=> Hydrogenobyrinate (R05177, EC 5.4.99.61). Catalysed by precorrin-8X/cobalt-precorrin-8 methylmutase: IMCC12053_1549.
10. Hydrogenobyrinate => Hydrogenobyrinate a,c diamide. Hydrogenobyrinate + 2 L-Glutamine + 2 ATP + 2 H2O <=> Hydrogenobyrinate a,c diamide + 2 Orthophosphate + 2 L-Glutamate + 2 ADP (R05224, EC 6.3.5.9). Catalysed by cobyrinic acid a,c-diamide synthase: IMCC12053_447.
11. Hydrogenobyrinate a,c diamide => Cob(II)yrinate a,c diamide. Hydrogenobyrinate a,c diamide + Cobalt ion + ATP + H2O <=> Cob(II)yrinate a,c diamide + Orthophosphate + ADP + H+ (R05227, EC 6.6.1.2). Catalysed by cobaltochelatase CobN: IMCC12053_1562; cobaltochelatase CobS: IMCC12053_806; cobaltochelatase CobT: IMCC12053_807.

[Riboflavin biosynthesis, plants and bacteria, GTP => riboflavin/FMN/FAD (module M00125, partly present)]
1. GTP => 2,5-Diamino-6-(5-phospho-D-ribosylamino)pyrimidin-4(3H)-one. GTP + 4 H2O <=> Formate + 2,5-Diamino-6-(5-phospho-D-ribosylamino)pyrimidin-4(3H)-one + 2 Orthophosphate (R00425, EC 3.5.4.25). Catalysed by GTP cyclohydrolase II: IMCC12053_1917; 3,4-dihydroxy 2-butanone 4-phosphate synthase / GTP cyclohydrolase II: IMCC12053_884.
2. 2,5-Diamino-6-(5-phospho-D-ribosylamino)pyrimidin-4(3H)-one => 5-Amino-6-(5'-phosphoribosylamino)uracil. 2,5-Diamino-6-(5-phospho-D-ribosylamino)pyrimidin-4(3H)-one + H2O <=> 5-Amino-6-(5'-phosphoribosylamino)uracil + Ammonia (R03459, EC 3.5.4.26). Catalysed by diaminohydroxyphosphoribosylaminopyrimidine deaminase / 5-amino-6-(5-phosphoribosylamino)uracil reductase: IMCC12053_890.
3. 5-Amino-6-(5'-phosphoribosylamino)uracil => 5-Amino-6-(5'-phospho-D-ribitylamino)uracil. 5-Amino-6-(5'-phospho-D-ribitylamino)uracil + NADP+ <=> 5-Amino-6-(5'-phosphoribosylamino)uracil + NADPH + H+ (R03458, EC 1.1.1.193). Catalysed by diaminohydroxyphosphoribosylaminopyrimidine deaminase / 5-amino-6-(5-phosphoribosylamino)uracil reductase: IMCC12053_890.
4. 5-Amino-6-(5'-phospho-D-ribitylamino)uracil => 5-Amino-6-(1-D-ribitylamino)uracil. Reaction R07280. No gene is listed for this step.
5. New starting compound: D-Ribulose 5-phosphate => L-3,4-Dihydroxybutan-2-one 4-phosphate. D-Ribulose 5-phosphate <=> L-3,4-Dihydroxybutan-2-one 4-phosphate + Formate (R07281, EC 4.1.99.12). Catalysed by 3,4-dihydroxy 2-butanone 4-phosphate synthase / GTP cyclohydrolase II: IMCC12053_884.
6. 5-Amino-6-(1-D-ribitylamino)uracil + L-3,4-Dihydroxybutan-2-one 4-phosphate => 6,7-Dimethyl-8-(D-ribityl)lumazine. 5-Amino-6-(1-D-ribitylamino)uracil + L-3,4-Dihydroxybutan-2-one 4-phosphate <=> 6,7-Dimethyl-8-(D-ribityl)lumazine + 2 H2O + Orthophosphate (R04457, EC 2.5.1.78). Catalysed by 6,7-dimethyl-8-ribityllumazine synthase: IMCC12053_2754, IMCC12053_883.
7. 6,7-Dimethyl-8-(D-ribityl)lumazine => Riboflavin. 2 6,7-Dimethyl-8-(D-ribityl)lumazine <=> Riboflavin + 5-Amino-6-(1-D-ribitylamino)uracil (R00066, EC 2.5.1.9). Catalysed by riboflavin synthase: IMCC12053_885.
8. Riboflavin => FMN. ATP + Riboflavin <=> ADP + FMN (R00549, EC 2.7.1.26). Catalysed by riboflavin kinase / FMN adenylyltransferase: IMCC12053_1127.
9. FMN => FAD. ATP + FMN <=> Diphosphate + FAD (R00161, EC 2.7.7.2). Catalysed by riboflavin kinase / FMN adenylyltransferase: IMCC12053_1127.

[Heme biosynthesis, plants and bacteria, glutamate => heme (module M00121, partly present)]
1. L-Glutamate => L-Glutamyl-tRNA(Glu). tRNA(Glu) + L-Glutamate + ATP <=> L-Glutamyl-tRNA(Glu) + Diphosphate + AMP (R05578, EC 6.1.1.17). Catalysed by glutamyl-tRNA synthetase: IMCC12053_2855, IMCC12053_733.
2. L-Glutamyl-tRNA(Glu) => (S)-4-Amino-5-oxopentanoate. Reaction R04109. No gene is listed for this step.
3. (S)-4-Amino-5-oxopentanoate => 5-Aminolevulinate. Reaction R02272. No gene is listed for this step.
4. 5-Aminolevulinate => Porphobilinogen. 2 5-Aminolevulinate <=> Porphobilinogen + 2 H2O (R00036, EC 4.2.1.24). Catalysed by porphobilinogen synthase: IMCC12053_424.
5. Porphobilinogen => Hydroxymethylbilane. 4 Porphobilinogen + H2O <=> Hydroxymethylbilane + 4 Ammonia (R00084, EC 2.5.1.61). Catalysed by hydroxymethylbilane synthase: IMCC12053_1251.
6. Hydroxymethylbilane => Uroporphyrinogen III. Hydroxymethylbilane <=> Uroporphyrinogen III + H2O (R03165, EC 4.2.1.75). Catalysed by uroporphyrinogen-III synthase: IMCC12053_1744.
7. Uroporphyrinogen III => Coproporphyrinogen III. Uroporphyrinogen III <=> Coproporphyrinogen III + 4 CO2 (R03197, EC 4.1.1.37). Catalysed by uroporphyrinogen decarboxylase: IMCC12053_1252.
8. Coproporphyrinogen III => Protoporphyrinogen IX. Coproporphyrinogen III + Oxygen <=> Protoporphyrinogen IX + 2 CO2 + 2 H2O (R03220, EC 1.3.3.3). Catalysed by coproporphyrinogen III oxidase: IMCC12053_1254. Alternatively: Coproporphyrinogen III + 2 S-Adenosyl-L-methionine <=> Protoporphyrinogen IX + 2 CO2 + 2 L-Methionine + 2 5'-Deoxyadenosine (R06895, EC 1.3.98.3). Catalysed by oxygen-independent coproporphyrinogen III oxidase: IMCC12053_1248.
9. Protoporphyrinogen IX => Protoporphyrin. Reaction R03222 or R09489 or R12605. No gene is listed for this step.
10. Protoporphyrin => Heme. Protoporphyrin + Fe2+ <=> Heme + 2 H+ (R00310, EC 4.98.1.1). Catalysed by protoporphyrin/coproporphyrin ferrochelatase: IMCC12053_1799.

[Pimeloyl-ACP biosynthesis, BioC-BioH pathway, malonyl-ACP => pimeloyl-ACP (module M00572, partly present)]
1. Malonyl-[acyl-carrier protein] => Malonyl-[acp] methyl ester. Reaction R09543. No gene is listed for this step.
2. Malonyl-[acp] methyl ester => 3-Ketoglutaryl-[acp] methyl ester. Malonyl-[acp] methyl ester + Malonyl-[acyl-carrier protein] <=> 3-Ketoglutaryl-[acp] methyl ester + CO2 + Acyl-carrier protein (R10115, EC 2.3.1.179, 2.3.1.41). Catalysed by 3-oxoacyl-[acyl-carrier-protein] synthase I: IMCC12053_1427; 3-oxoacyl-[acyl-carrier-protein] synthase II: IMCC12053_2124.
3. 3-Ketoglutaryl-[acp] methyl ester => 3-Hydroxyglutaryl-[acp] methyl ester. 3-Ketoglutaryl-[acp] methyl ester + NADPH + H+ <=> 3-Hydroxyglutaryl-[acp] methyl ester + NADP+ (R10116, EC 1.1.1.100). Catalysed by 3-oxoacyl-[acyl-carrier protein] reductase: IMCC12053_1012, IMCC12053_2126, IMCC12053_2409, IMCC12053_332.
4. 3-Hydroxyglutaryl-[acp] methyl ester => Enoylglutaryl-[acp] methyl ester. 3-Hydroxyglutaryl-[acp] methyl ester <=> Enoylglutaryl-[acp] methyl ester + H2O (R10117, EC 4.2.1.59). Catalysed by 3-hydroxyacyl-[acyl-carrier-protein] dehydratase: IMCC12053_505.
5. Enoylglutaryl-[acp] methyl ester => Glutaryl-[acp] methyl ester. Enoylglutaryl-[acp] methyl ester + NADPH + H+ <=> Glutaryl-[acp] methyl ester + NADP+ (R10118, EC 1.3.1.10). Catalysed by enoyl-[acyl-carrier protein] reductase I: IMCC12053_1429, IMCC12053_2144.
6. Glutaryl-[acp] methyl ester => 3-Ketopimeloyl-[acp] methyl ester. Glutaryl-[acp] methyl ester + Malonyl-[acyl-carrier protein] <=> 3-Ketopimeloyl-[acp] methyl ester + CO2 + Acyl-carrier protein (R10119, EC 2.3.1.179, 2.3.1.41). Catalysed by 3-oxoacyl-[acyl-carrier-protein] synthase I: IMCC12053_1427; 3-oxoacyl-[acyl-carrier-protein] synthase II: IMCC12053_2124.
7. 3-Ketopimeloyl-[acp] methyl ester => 3-Hydroxypimeloyl-[acp] methyl ester. 3-Ketopimeloyl-[acp] methyl ester + NADPH + H+ <=> 3-Hydroxypimeloyl-[acp] methyl ester + NADP+ (R10120, EC 1.1.1.100). Catalysed by 3-oxoacyl-[acyl-carrier protein] reductase: IMCC12053_1012, IMCC12053_2126, IMCC12053_2409, IMCC12053_332.
8. 3-Hydroxypimeloyl-[acp] methyl ester => Enoylpimeloyl-[acp] methyl ester. 3-Hydroxypimeloyl-[acp] methyl ester <=> Enoylpimeloyl-[acp] methyl ester + H2O (R10121, EC 4.2.1.59). Catalysed by 3-hydroxyacyl-[acyl-carrier-protein] dehydratase: IMCC12053_505.
9. Enoylpimeloyl-[acp] methyl ester => Pimeloyl-[acyl-carrier protein] methyl ester. Enoylpimeloyl-[acp] methyl ester + NADPH + H+ <=> Pimeloyl-[acyl-carrier protein] methyl ester + NADP+ (R10122, EC 1.3.1.10). Catalysed by enoyl-[acyl-carrier protein] reductase I: IMCC12053_1429, IMCC12053_2144.
10. Pimeloyl-[acyl-carrier protein] methyl ester => Pimeloyl-[acyl-carrier protein]. Reaction R09725. No gene is listed for this step.

[Tetrahydrofolate biosynthesis, mediated by ribA and trpF, GTP => THF (module M00840, partly present)]
1. GTP => 2,5-Diamino-6-(5-phospho-D-ribosylamino)pyrimidin-4(3H)-one. Reaction R00425 (IMCC12053_1917, IMCC12053_884), as in step 1 of module M00125.
2. 2,5-Diamino-6-(5-phospho-D-ribosylamino)pyrimidin-4(3H)-one => Dihydroneopterin phosphate. Reaction R11072. No gene is listed for this step.
3. Dihydroneopterin phosphate => 7,8-Dihydroneopterin. Reaction R04621. No gene is listed for this step.
4. 7,8-Dihydroneopterin => 6-(Hydroxymethyl)-7,8-dihydropterin. 7,8-Dihydroneopterin <=> Glycolaldehyde + 6-(Hydroxymethyl)-7,8-dihydropterin (R03504, EC 4.1.2.25). Catalysed by 7,8-dihydroneopterin aldolase/epimerase/oxygenase: IMCC12053_2464.
5. 6-(Hydroxymethyl)-7,8-dihydropterin => 6-Hydroxymethyl-7,8-dihydropterin diphosphate. ATP + 6-(Hydroxymethyl)-7,8-dihydropterin <=> AMP + 6-Hydroxymethyl-7,8-dihydropterin diphosphate (R03503, EC 2.7.6.3). Catalysed by 2-amino-4-hydroxy-6-hydroxymethyldihydropteridine diphosphokinase: IMCC12053_1529.
6. From the product of step 4: 6-(Hydroxymethyl)-7,8-dihydropterin => Dihydropteroate. 6-(Hydroxymethyl)-7,8-dihydropterin + 4-Aminobenzoate <=> Dihydropteroate + H2O (R03066, EC 2.5.1.15). Catalysed by dihydropteroate synthase: IMCC12053_2463.
7. From the product of step 5: 6-Hydroxymethyl-7,8-dihydropterin diphosphate => Dihydropteroate. 6-Hydroxymethyl-7,8-dihydropterin diphosphate + 4-Aminobenzoate <=> Diphosphate + Dihydropteroate (R03067, EC 2.5.1.15). Catalysed by dihydropteroate synthase: IMCC12053_2463.
8. Dihydropteroate => Dihydrofolate. ATP + Dihydropteroate + L-Glutamate <=> ADP + Orthophosphate + Dihydrofolate (R02237, EC 6.3.2.12, 6.3.2.17). Catalysed by dihydrofolate synthase / folylpolyglutamate synthase: IMCC12053_1595.
9. Dihydrofolate <=> Tetrahydrofolate. Tetrahydrofolate + NAD+ <=> Dihydrofolate + NADH + H+ (R00936, EC 1.5.1.3). Catalysed by dihydrofolate reductase: IMCC12053_2533. Alternatively: Tetrahydrofolate + NADP+ <=> Dihydrofolate + NADPH + H+ (R00939, EC 1.5.1.3). Catalysed by dihydrofolate reductase: IMCC12053_2533.

[De novo pyrimidine biosynthesis, glutamine (+ PRPP) => UMP (module M00051, partly present)]
1. L-Glutamine => Carbamoyl phosphate. 2 ATP + L-Glutamine + HCO3- + H2O <=> 2 ADP + Orthophosphate + L-Glutamate + Carbamoyl phosphate (R00575, EC 6.3.5.5). Catalysed by carbamoyl-phosphate synthase large subunit: IMCC12053_1094; carbamoyl-phosphate synthase small subunit: IMCC12053_791.
2. Carbamoyl phosphate => N-Carbamoyl-L-aspartate. Carbamoyl phosphate + L-Aspartate <=> Orthophosphate + N-Carbamoyl-L-aspartate (R01397, EC 2.1.3.2). Catalysed by aspartate carbamoyltransferase catalytic subunit: IMCC12053_1340.
3. N-Carbamoyl-L-aspartate => (S)-Dihydroorotate. (S)-Dihydroorotate + H2O <=> N-Carbamoyl-L-aspartate (R01993, EC 3.5.2.3). Catalysed by dihydroorotase: IMCC12053_1343, IMCC12053_2383.
4. (S)-Dihydroorotate => Orotate. (S)-Dihydroorotate + Quinone <=> Orotate + Hydroquinone (R01868, EC 1.3.5.2). Catalysed by dihydroorotate dehydrogenase: IMCC12053_2774.
5. Orotate + 5-Phospho-alpha-D-ribose 1-diphosphate => Orotidine 5'-phosphate. Orotidine 5'-phosphate + Diphosphate <=> Orotate + 5-Phospho-alpha-D-ribose 1-diphosphate (R01870, EC 2.4.2.10). Catalysed by orotate phosphoribosyltransferase: IMCC12053_2384.
6. Orotidine 5'-phosphate => UMP. Orotidine 5'-phosphate <=> UMP + CO2 (R00965, EC 4.1.1.23). Catalysed by orotidine-5'-phosphate decarboxylase: IMCC12053_1968.

[Pyridoxal phosphate biosynthesis, erythrose-4P => pyridoxal-P (module M00124, partly present)]
1. D-Erythrose 4-phosphate <=> 4-Phospho-D-erythronate. Reaction R01825. No gene is listed for this step.
2. 4-Phospho-D-erythronate <=> 2-Oxo-3-hydroxy-4-phosphobutanoate. Reaction R04210. No gene is listed for this step.
3. 2-Oxo-3-hydroxy-4-phosphobutanoate <=> O-Phospho-4-hydroxy-L-threonine. O-Phospho-4-hydroxy-L-threonine + 2-Oxoglutarate <=> 2-Oxo-3-hydroxy-4-phosphobutanoate + L-Glutamate (R05085, EC 2.6.1.52). Catalysed by phosphoserine aminotransferase: IMCC12053_1654.
4. O-Phospho-4-hydroxy-L-threonine => 2-Amino-3-oxo-4-phosphonooxybutyrate. O-Phospho-4-hydroxy-L-threonine + NAD+ <=> 2-Amino-3-oxo-4-phosphonooxybutyrate + NADH + H+ (R05681, EC 1.1.1.262). Catalysed by 4-hydroxythreonine-4-phosphate dehydrogenase: IMCC12053_309.
5. 2-Amino-3-oxo-4-phosphonooxybutyrate => 3-Amino-2-oxopropyl phosphate. 2-Amino-3-oxo-4-phosphonooxybutyrate <=> 3-Amino-2-oxopropyl phosphate + CO2 (R07406, EC 1.1.1.262). Catalysed by 4-hydroxythreonine-4-phosphate dehydrogenase: IMCC12053_309.
6. 3-Amino-2-oxopropyl phosphate => Pyridoxine phosphate. 3-Amino-2-oxopropyl phosphate + 1-Deoxy-D-xylulose 5-phosphate <=> Pyridoxine phosphate + Orthophosphate + 2 H2O (R05838, EC 2.6.99.2). Catalysed by pyridoxine 5-phosphate synthase: IMCC12053_1525.
7. Pyridoxine phosphate => Pyridoxal phosphate. Pyridoxine phosphate + Oxygen <=> Hydrogen peroxide + Pyridoxal phosphate (R00278, EC 1.4.3.5). Catalysed by pyridoxamine 5'-phosphate oxidase: IMCC12053_2143, IMCC12053_779.

[C1-unit interconversion, prokaryotes (module M00140, partly present)]
1. Tetrahydrofolate => 5,10-Methylenetetrahydrofolate. 5,10-Methylenetetrahydrofolate + Glycine + H2O <=> Tetrahydrofolate + L-Serine (R00945, EC 2.1.2.1). Catalysed by glycine hydroxymethyltransferase: IMCC12053_2797.
2. 5,10-Methylenetetrahydrofolate <=> 5,10-Methenyltetrahydrofolate. 5,10-Methylenetetrahydrofolate + NADP+ <=> 5,10-Methenyltetrahydrofolate + NADPH (R01220, EC 1.5.1.5). Catalysed by methylenetetrahydrofolate dehydrogenase (NADP+) / methenyltetrahydrofolate cyclohydrolase: IMCC12053_2705.
3. 5,10-Methenyltetrahydrofolate <=> 10-Formyltetrahydrofolate. 5,10-Methenyltetrahydrofolate + H2O <=> 10-Formyltetrahydrofolate + H+ (R01655, EC 3.5.4.9). Catalysed by methylenetetrahydrofolate dehydrogenase (NADP+) / methenyltetrahydrofolate cyclohydrolase: IMCC12053_2705.
4. 10-Formyltetrahydrofolate => Tetrahydrofolate. Reaction R00943. No gene is listed for this step.

[Pantothenate biosynthesis, valine/L-aspartate => pantothenate (module M00119, partly present)]
1. L-Valine <=> 3-Methyl-2-oxobutanoic acid. L-Valine + 2-Oxoglutarate <=> 3-Methyl-2-oxobutanoic acid + L-Glutamate (R01214, EC 2.6.1.42). Catalysed by branched-chain amino acid aminotransferase: IMCC12053_1849.
2. 3-Methyl-2-oxobutanoic acid => 2-Dehydropantoate. 5,10-Methylenetetrahydrofolate + 3-Methyl-2-oxobutanoic acid + H2O <=> Tetrahydrofolate + 2-Dehydropantoate (R01226, EC 2.1.2.11). Catalysed by 3-methyl-2-oxobutanoate hydroxymethyltransferase: IMCC12053_2972.
3. 2-Dehydropantoate => (R)-Pantoate. Reaction R02472. No gene is listed for this step.
4. New starting compound: L-Aspartate => beta-Alanine. Reaction R00489. No gene is listed for this step.
5. (R)-Pantoate + beta-Alanine => Pantothenate. ATP + (R)-Pantoate + beta-Alanine <=> AMP + Diphosphate + Pantothenate (R02473, EC 6.3.2.1). Catalysed by pantoate--beta-alanine ligase: IMCC12053_2971.

[Further reactions]
* 4-Amino-5-hydroxymethyl-2-methylpyrimidine diphosphate + 2-(2-Carboxy-4-methylthiazol-5-yl)ethyl phosphate => Thiamin monophosphate. 4-Amino-5-hydroxymethyl-2-methylpyrimidine diphosphate + 2-(2-Carboxy-4-methylthiazol-5-yl)ethyl phosphate <=> Thiamin monophosphate + Diphosphate + CO2 (R10712, EC 2.5.1.3). Catalysed by thiamine-phosphate pyrophosphorylase: IMCC12053_562.
* Demethylmenaquinol => Menaquinol. Demethylmenaquinol + S-Adenosyl-L-methionine <=> Menaquinol + S-Adenosyl-L-homocysteine (R09736, EC 2.1.1.163). Catalysed by demethylmenaquinone methyltransferase / 2-methoxy-6-polyprenyl-1,4-benzoquinol methylase: IMCC12053_1700.
* 4-Hydroxy-3-polyprenylbenzoate => 2-Polyprenylphenol. 2-Polyprenylphenol + CO2 <=> 4-Hydroxy-3-polyprenylbenzoate (R04985, EC 4.1.1.98). Catalysed by flavin prenyltransferase: IMCC12053_2878.
* 2-Polyprenyl-6-hydroxyphenol => 2-Polyprenyl-6-methoxyphenol. 2-Polyprenyl-6-hydroxyphenol + S-Adenosyl-L-methionine <=> 2-Polyprenyl-6-methoxyphenol + S-Adenosyl-L-homocysteine (R08769, EC 2.1.1.222). Catalysed by 2-polyprenyl-6-hydroxyphenyl methylase / 3-demethylubiquinone-9 3-methyltransferase: IMCC12053_1806.
* 2-Polyprenyl-6-methoxyphenol => 2-Methoxy-6-all-trans-polyprenyl-1,4-benzoquinol. 2-Polyprenyl-6-methoxyphenol + Oxygen <=> 2-Methoxy-6-all-trans-polyprenyl-1,4-benzoquinol + H2O (R12658, EC 1.14.13.-). Catalysed by 2-octaprenyl-6-methoxyphenol hydroxylase: IMCC12053_1924, IMCC12053_797.
* 2-Methoxy-6-all-trans-polyprenyl-1,4-benzoquinol => 5-Methoxy-2-methyl-3-(all-trans-polyprenyl)benzene-1,4-diol. S-Adenosyl-L-methionine + 2-Methoxy-6-all-trans-polyprenyl-1,4-benzoquinol <=> S-Adenosyl-L-homocysteine + 5-Methoxy-2-methyl-3-(all-trans-polyprenyl)benzene-1,4-diol (R09737, EC 2.1.1.201). Catalysed by demethylmenaquinone methyltransferase / 2-methoxy-6-polyprenyl-1,4-benzoquinol methylase: IMCC12053_1700.
* 3-Demethylubiquinol => Ubiquinol. S-Adenosyl-L-methionine + 3-Demethylubiquinol <=> S-Adenosyl-L-homocysteine + Ubiquinol (R12657, EC 2.1.1.64). Catalysed by 2-polyprenyl-6-hydroxyphenyl methylase / 3-demethylubiquinone-9 3-methyltransferase: IMCC12053_1806.
* Coproporphyrin III => Fe-coproporphyrin III. Fe-coproporphyrin III + 2 H+ <=> Coproporphyrin III + Fe2+ (R11329, EC 4.99.1.9). Catalysed by protoporphyrin/coproporphyrin ferrochelatase: IMCC12053_1799.
* Nicotinate D-ribonucleotide => Deamino-NAD+. ATP + Nicotinate D-ribonucleotide <=> Diphosphate + Deamino-NAD+ (R03005, EC 2.7.7.18). Catalysed by nicotinate-nucleotide adenylyltransferase: IMCC12053_2841.
* Deamino-NAD+ => NAD+. ATP + Deamino-NAD+ + Ammonia <=> AMP + Diphosphate + NAD+ (R00189, EC 6.3.1.5). Catalysed by NAD+ synthase: IMCC12053_2858.
* Glycine => Iminoglycine. Glycine + Oxygen <=> Iminoglycine + Hydrogen peroxide (R07463, EC 1.4.3.19). Catalysed by glycine oxidase: IMCC12053_1569.
* Glycine => 5-Aminolevulinate. Succinyl-CoA + Glycine <=> 5-Aminolevulinate + CoA + CO2 (R00830, EC 2.3.1.37). Catalysed by 5-aminolevulinate synthase: IMCC12053_215.
* Sirohydrochlorin => Siroheme. Siroheme + 2 H+ <=> Fe2+ + Sirohydrochlorin (R02864, EC 4.99.1.4). Catalysed by uroporphyrin-III C-methyltransferase / precorrin-2 dehydrogenase / sirohydrochlorin ferrochelatase: IMCC12053_260.
* D-Glucose 1-phosphate => UDP-glucose. UTP + D-Glucose 1-phosphate <=> Diphosphate + UDP-glucose (R00289, EC 2.7.7.9). Catalysed by UTP--glucose-1-phosphate uridylyltransferase: IMCC12053_1826, IMCC12053_29.
* UDP-glucose => UDP-glucuronate. UDP-glucose + H2O + 2 NAD+ <=> UDP-glucuronate + 2 NADH + 2 H+ (R00286, EC 1.1.1.22). Catalysed by UDPglucose 6-dehydrogenase: IMCC12053_367, IMCC12053_6.
* Thiamine => Thiamin diphosphate. ATP + Thiamine <=> AMP + Thiamin diphosphate (R00619, EC 2.7.6.2). Catalysed by thiamine pyrophosphokinase: IMCC12053_2499.
* 3-Aminopropanal => beta-Alanine. 3-Aminopropanal + NAD+ + H2O <=> beta-Alanine + NADH + H+ (R00904, EC 1.2.1.3). Catalysed by aldehyde dehydrogenase (NAD+): IMCC12053_1158.
* Heme => Heme O. Heme + H2O + trans,trans-Farnesyl diphosphate <=> Heme O + Diphosphate (R07411, EC 2.5.1.141). Catalysed by heme o synthase: IMCC12053_2674.
* Heme O => Heme A. Heme O + H2O + 2 Acceptor <=> Heme A + 2 Reduced acceptor (R07412, EC 1.17.99.9). Catalysed by heme a synthase: IMCC12053_560.
* GTP => 7,8-Dihydroneopterin 3'-triphosphate. GTP + H2O <=> 7,8-Dihydroneopterin 3'-triphosphate + Formate (R00424, EC 3.5.4.16). Catalysed by GTP cyclohydrolase IB: IMCC12053_2476.
* 4-Methyl-5-(2-phosphooxyethyl)thiazole + 4-Amino-5-hydroxymethyl-2-methylpyrimidine diphosphate => Thiamin monophosphate. 4-Amino-5-hydroxymethyl-2-methylpyrimidine diphosphate + 4-Methyl-5-(2-phosphooxyethyl)thiazole <=> Diphosphate + Thiamin monophosphate (R03223, EC 2.5.1.3). Catalysed by thiamine-phosphate pyrophosphorylase: IMCC12053_562.
* NAD+ => NADP+. ATP + NAD+ <=> ADP + NADP+ (R00104, EC 2.7.1.23). Catalysed by NAD+ kinase: IMCC12053_2796.
* Dihydrofolate <=> Folate. Dihydrofolate + NAD+ <=> Folate + NADH + H+ (R02235, EC 1.5.1.3). Catalysed by dihydrofolate reductase: IMCC12053_2533.
* Folate => Tetrahydrofolate. Tetrahydrofolate + 2 NAD+ <=> Folate + 2 NADH + 2 H+ (R00937, EC 1.5.1.3). Catalysed by dihydrofolate reductase: IMCC12053_2533.
* Tetrahydrofolate <=> THF-L-glutamate. ATP + Tetrahydrofolate + L-Glutamate <=> ADP + Orthophosphate + THF-L-glutamate (R00942, EC 6.3.2.17). Catalysed by dihydrofolate synthase / folylpolyglutamate synthase: IMCC12053_1595.
* Folate => Tetrahydrofolate. Tetrahydrofolate + 2 NADP+ <=> Folate + 2 NADPH + 2 H+ (R00940, EC 1.5.1.3). Catalysed by dihydrofolate reductase: IMCC12053_2533.
* Dihydrofolate <=> Folate. Dihydrofolate + NADP+ <=> Folate + NADPH + H+ (R02236, EC 1.5.1.3). Catalysed by dihydrofolate reductase: IMCC12053_2533.
* UDP-glucuronate <=> UDP-D-galacturonate (R01385, EC 5.1.3.6). Catalysed by UDP-glucuronate 4-epimerase: IMCC12053_368.
* Enzyme N6-(dihydrolipoyl)lysine <=> Enzyme N6-(lipoyl)lysine. Enzyme N6-(dihydrolipoyl)lysine + NAD+ <=> Enzyme N6-(lipoyl)lysine + NADH + H+ (R07618, EC 1.8.1.4). Catalysed by dihydrolipoyl dehydrogenase: IMCC12053_1994, IMCC12053_3028, IMCC12053_707.
* L-Methionine => S-Adenosyl-L-methionine. Orthophosphate + Diphosphate + S-Adenosyl-L-methionine <=> ATP + L-Methionine + H2O (R00177, EC 2.5.1.6). Catalysed by S-adenosylmethionine synthetase: IMCC12053_1411.
* Nicotinamide => Nicotinate. Nicotinamide + H2O <=> Nicotinate + Ammonia (R01268, EC 3.5.1.19). Catalysed by nicotinamidase/pyrazinamidase: IMCC12053_1635.
* Nicotinate => Nicotinate D-ribonucleotide. Nicotinate D-ribonucleotide + Diphosphate + ADP + Orthophosphate <=> Nicotinate + 5-Phospho-alpha-D-ribose 1-diphosphate + ATP + H2O + H+ (R01724, EC 6.3.4.21). Catalysed by nicotinate phosphoribosyltransferase: IMCC12053_1638.
* Cob(I)alamin => Cobamide coenzyme. ATP + Cob(I)alamin <=> Triphosphate + Cobamide coenzyme (R01492, EC 2.5.1.17). Catalysed by cob(I)alamin adenosyltransferase: IMCC12053_1504; cob(I)alamin adenosyltransferase: IMCC12053_1568.
* L-Cysteine => [Enzyme]-S-sulfanylcysteine. [Enzyme]-cysteine + L-Cysteine <=> [Enzyme]-S-sulfanylcysteine + L-Alanine (R07460, EC 2.8.1.7). Catalysed by cysteine desulfurase: IMCC12053_553.
* 7,8-Dihydrobiopterin => Tetrahydrobiopterin. Tetrahydrobiopterin + NADP+ <=> 7,8-Dihydrobiopterin + NADPH + H+ (R11765, EC 1.5.1.3). Catalysed by dihydrofolate reductase: IMCC12053_2533.
* THF-polyglutamate <=> THF-polyglutamate. ATP + THF-polyglutamate(n) + L-Glutamate <=> ADP + Orthophosphate + THF-polyglutamate(n+1) (R04241, EC 6.3.2.17). Catalysed by dihydrofolate synthase / folylpolyglutamate synthase: IMCC12053_1595.

[Modules complete in this genome]
* Adenine ribonucleotide biosynthesis, IMP => ADP,ATP (M00049)
* Pyrimidine ribonucleotide biosynthesis, UMP => UDP/UTP,CDP/CTP (M00052)
* Glutathione biosynthesis, glutamate => glutathione (M00118)
* Coenzyme A biosynthesis, pantothenate => CoA (M00120)
* Cobalamin biosynthesis, cobyrinate a,c-diamide => cobalamin (M00122)
* Lipoic acid biosynthesis, plants and bacteria, octanoyl-ACP => dihydrolipoyl-E2/H (M00881)
* Molybdenum cofactor biosynthesis, GTP => molybdenum cofactor (M00880)
